Chloroalkane and chloroalkene degradation in [Eubacterium] sp. CAG:251 / [Clostridium] sp. A254.MGS-251 (metagenomic species pangenome msp_0277)
Subsystem of Gut microbiome atlas model msp_0277, a genome-scale metabolic model of [Eubacterium] sp. CAG:251 / [Clostridium] sp. A254.MGS-251 (metagenomic species pangenome msp_0277). It holds 5 reactions.
The model file names no subsystems; reactions are grouped by the subsystem or pathway that their identifiers have in BiGG, VMH, KEGG or MetaCyc, so a group may be only a fragment of its pathway.

1. Chloroacetaldehyde:NAD+ oxidoreductase (rxn03598), EC 1.2.1.3
   H2O + NAD + 2-Chloroethanal => NADH + 2 H+ + Chloroacetic acid  (cytosol)

2. trans-3-Chloro-2-propene-1-ol:NAD+ oxidoreductase (rxn14054), EC 1.1.1.1
   NAD + trans-3-Chloro-2-propene-1-ol <=> NADH + H+ + 3-Chloroallyl aldehyde  (cytosol)

3. rxn03552, EC 1.2.1.3
   H2O + 3-Chloroallyl aldehyde => 3 H+ + trans-3-Chloroacrylic acid  (cytosol)

4. cis-3-Chloro-2-propene-1-ol:NAD+ oxidoreductase (rxn14089), EC 1.1.1.1
   NAD + cis-3-Chloro-2-propene-1-ol <=> NADH + H+ + cis-3-Chloroallyl aldehyde  (cytosol)

5. rxn06890, EC 1.2.1.3
   H2O + cis-3-Chloroallyl aldehyde => 3 H+ + cis-3-Chloroacrylic acid  (cytosol)